AGORA2 Streptococcus pneumoniae GA44194: Glycine, serine, alanine, and threonine metabolism
Organism: Streptococcus pneumoniae GA44194
11 reactions and 9 genes.

1. aspartate kinase, irreversible (ASPKi)
   L-aspartate + ATP -> 4-Phospho-L-aspartate + ADP  (cytosol)
   Genes: 760821.3.378.peg

2. aspartate-semialdehyde dehydrogenase (ASAD), EC 1.2.1.11
   L-Aspartate 4-semialdehyde + NADP+ + phosphate <-> 4-Phospho-L-aspartate + H+ + NADPH  (cytosol)
   Genes: 760821.3.951_2.peg

3. homoserine dehydrogenase (NADH) (HSDx), EC 1.1.1.3
   L-homoserine + NAD+ <-> L-Aspartate 4-semialdehyde + H+ + NADH  (cytosol)
   Genes: 760821.3.1321.peg

4. homoserine dehydrogenase (NADPH) (HSDy), EC 1.1.1.3
   L-homoserine + NADP+ <-> L-Aspartate 4-semialdehyde + H+ + NADPH  (cytosol)
   Genes: 760821.3.1321.peg

5. homoserine kinase (HSK), EC 2.7.1.39
   ATP + L-homoserine -> ADP + H+ + O-phosphonato-L-homoserine(2-)  (cytosol)
   Genes: 760821.3.1320_6.peg

6. Threonine Synthase (THRS), EC 4.2.3.1
   H2O + O-phosphonato-L-homoserine(2-) -> phosphate + L-threonine  (cytosol)
   Genes: 760821.3.1988.peg

7. L-Threonine Deaminase (THRD_L), EC 4.3.1.19
   L-threonine -> 2-Oxobutanoate + Ammonium  (cytosol)
   Genes: 760821.3.411_1.peg

8. 3-Phospho-D-glycerateNAD+ 2-oxidoreductase (PGCDr), EC 1.1.1.95
   3-Phospho-D-glycerate + NAD+ <-> 3-phosphonatooxypyruvate(3-) + H+ + NADH  (cytosol)

9. Phosphoserine Transaminase (PSERT), EC 2.6.1.52
   3-phosphonatooxypyruvate(3-) + L-glutamate -> 2-Oxoglutarate + O-Phospho-L-serine  (cytosol)

10. Phosphoserine Phosphatase (L-Serine) (PSP_L), EC 3.1.3.3
   H2O + O-Phospho-L-serine -> phosphate + L-serine  (cytosol)
   Genes: 760821.3.1053_4.peg or 760821.3.1054_4.peg

11. Glycine Hydroxymethyltransferase, Reversible (GHMT2r), EC 2.1.2.1
   L-serine + 5,6,7,8-Tetrahydrofolate <-> Glycine + H2O + 5,10-Methylenetetrahydrofolate  (cytosol)
   Genes: 760821.3.960.peg